Methionine Metabolism in an organism or community that the file does not name
Subsystem of 1334_or_mb1_mdr_rdr_dp_mb2_lib_bz_fix (JorgeAEP/JorgeEspejel_MasterThesis), a genome-scale metabolic model of an organism or community that the file does not name. It holds 19 reactions and 18 genes.
The model file names no subsystems; reactions are grouped by the subsystem or pathway that their identifiers have in BiGG, VMH, KEGG or MetaCyc, so a group may be only a fragment of its pathway.

- Acetyl-CoA + L-Homoserine -> O Acetyl L homoserine + CoA in the cytosol. Homoserine O trans acetylase (EC 2.3.1.31), encoded by BIPGIN_00190 or BIPGIN_00984.
- O Acetyl L homoserine + Hydrogen sulfide -> Acetate + H+ + L-Homocysteine in the cytosol. O acetylhomoserine  thiol  lyase (EC 2.5.1.49), encoded by BIPGIN_00191 or BIPGIN_00984.
- S-Adenosyl-L-homocysteine + H2O <-> Adenosine + L-Homocysteine in the cytosol. Adenosylhomocysteinase (EC 3.3.1.1), encoded by BIPGIN_00314.
- L-Homocysteine + L-Serine -> L-Cystathionine + H2O in the cytosol. Cystathionine beta synthase (EC 4.2.1.22), encoded by BIPGIN_02754.
- L-Cystathionine + H2O -> 2-Oxobutanoate + L-Cysteine + Ammonium in the cytosol. Cystathionine g lyase (EC 4.4.1.1), encoded by BIPGIN_00816 or BIPGIN_02980.
- L-Cysteine + O-Succinyl-L-homoserine -> L-Cystathionine + H+ + Succinate in the cytosol. O-succinylhomoserine lyase (L-cysteine) (EC 2.5.1.48), encoded by BIPGIN_00984 or BIPGIN_02755.
- L-Cystathionine + H2O -> L-Homocysteine + Ammonium + Pyruvate in the cytosol. Cystathionine b-lyase (EC 4.4.1.8), encoded by BIPGIN_00816 or BIPGIN_02980.
- S-Adenosyl-L-methionine + L-Homocysteine -> S-Adenosyl-L-homocysteine + H+ + L-Methionine in the cytosol. Homocysteine S-methyltransferase (EC 2.1.1.10), encoded by BIPGIN_04586.
- S-Adenosyl-L-methionine + Cytosine <-> 5-Methylcytosine + S-Adenosyl-L-homocysteine + H+ in the cytosol. Cytosine 5 methyltransferase (EC 2.1.1.37), encoded by BIPGIN_00503.
- ATP + H2O + L-Methionine -> S-Adenosyl-L-methionine + Phosphate + Diphosphate in the cytosol. Methionine adenosyltransferase (EC 2.5.1.6), encoded by BIPGIN_03614.
- H2O + L-Methionine -> 2-Oxobutanoate + Methanethiol + Ammonium in the cytosol. Methionine g lyase (EC 4.4.1.11), encoded by BIPGIN_00816 or BIPGIN_02980.
- L-Homocysteine + 5 Methyltetrahydropteroyltri L glutamate C25H36N8O12 <-> Tetrahydropteroyltri L glutamate C24H34N8O12 + L-Methionine in the cytosol. MS_1, no gene assigned.
- L-Homocysteine + S-Methyl-L-methionine -> H+ + 2 L-Methionine in the cytosol. Homocysteine Methyltransferase (EC 2.1.1.10), no gene assigned.
- 5-Methyltetrahydrofolate + L-Homocysteine -> H+ + L-Methionine + 5,6,7,8-Tetrahydrofolate in the cytosol. Methionine synthase (EC 2.1.1.13), encoded by BIPGIN_02148 and BIPGIN_03493.
- L-Homocysteine + 5 Methyltetrahydropteroyltri L glutamate C25H36N8O12 -> L-Methionine + Tetrahydropteroyltri L glutamate C24H34N8O12 in the cytosol. 5 methyltetrahydropteroyltriglutamate homocysteine S methyltransferase (EC 2.1.1.14), encoded by BIPGIN_03493.
- Hydrogen sulfide + O-Succinyl-L-homoserine <-> L-Homocysteine + Succinate + H+ in the cytosol. O succinylhomoserine lyase  H2S (EC 2.5.1.-, 2.5.1.48), encoded by BIPGIN_02980 or BIPGIN_00984 or BIPGIN_01884.
- L-Methionine Sulfoxide + Reduced thioredoxin -> H2O + L-Methionine + Oxidized thioredoxin in the cytosol. L-methionine-S-oxide reductase (EC 1.8.4.13, 1.8.4.14), encoded by BIPGIN_00095 or BIPGIN_01557 or BIPGIN_03404 or (BIPGIN_00095 and BIPGIN_03404) or (BIPGIN_01557 and BIPGIN_03404).
- L-methionine-R-sulfoxide + Reduced thioredoxin -> H2O + L-Methionine + Oxidized thioredoxin in the cytosol. L-methionine-R-sulfoxide reductase (EC 1.8.4.14), encoded by BIPGIN_00095 or BIPGIN_01557 or BIPGIN_03404 or BIPGIN_04488 or (BIPGIN_00095 and BIPGIN_03404) or (BIPGIN_01557 and BIPGIN_03404).
- H2O + O-Succinyl-L-homoserine -> 2-Oxobutanoate + H+ + Ammonium + Succinate in the cytosol. O succinylhomoserine lyase  elimination   reversible (EC 2.5.1.48, 4.2.99.9), encoded by BIPGIN_02755.

Genes: BIPGIN_00314, BIPGIN_00191, BIPGIN_00984, BIPGIN_00816, BIPGIN_02980, BIPGIN_02754, BIPGIN_00503, BIPGIN_04586, BIPGIN_00190, BIPGIN_03614, BIPGIN_02148, BIPGIN_03493, BIPGIN_00095, BIPGIN_01557, BIPGIN_03404, BIPGIN_04488, BIPGIN_02755, BIPGIN_01884